Pathway: Biosynthesis of secondary metabolites - Corynebacterium glucuronolyticum (part 2 of 2)
KEGG pathway cglu01110
Organism: Corynebacterium glucuronolyticum (Prokaryotes > Bacteria > Actinomycetota > Corynebacterium)
Projected from a reference pathway through KEGG orthologs, so not all of it need apply to this organism.

Further reactions
  trans,trans-Farnesyl diphosphate <=> di-trans,poly-cis-Undecaprenyl diphosphate. trans,trans-Farnesyl diphosphate + 8 Isopentenyl diphosphate <=> di-trans,poly-cis-Undecaprenyl diphosphate + 8 Diphosphate (R06447, EC 2.5.1.31). Catalysed by undecaprenyl diphosphate synthase: I6J20_01190.
  Acetyl-CoA <=> Malonyl-CoA. ATP + Acetyl-CoA + HCO3- <=> ADP + Orthophosphate + Malonyl-CoA (R00742, EC 6.4.1.2). Catalysed by acetyl-CoA/propionyl-CoA/long-chain acyl-CoA carboxylase, biotin carboxylase, biotin carboxyl carrier protein: I6J20_06805.
  cis-beta-D-Glucosyl-2-hydroxycinnamate <=> cis-2-Hydroxycinnamate. cis-beta-D-Glucosyl-2-hydroxycinnamate + H2O <=> cis-2-Hydroxycinnamate + D-Glucose (R04998, EC 3.2.1.21). Catalysed by beta-glucosidase: I6J20_08030, I6J20_10790.
  Pyruvate <=> Phosphoenolpyruvate. ATP + Pyruvate <=> ADP + Phosphoenolpyruvate (R00200, EC 2.7.1.40). Catalysed by pyruvate kinase: pyk (I6J20_02015), I6J20_10495.
  Pyruvate <=> Acetyl-CoA. Pyruvate + CoA + NAD+ <=> Acetyl-CoA + CO2 + NADH + H+ (R00209, EC 1.2.1.104). Catalysed by pyruvate dehydrogenase E1 component: aceE (I6J20_01295); dihydrolipoyl dehydrogenase: lpdA; pyruvate dehydrogenase E2 component (dihydrolipoyllysine-residue acetyltransferase): sucB (I6J20_01560).
  Oxaloacetate <=> Phosphoenolpyruvate. GTP + Oxaloacetate <=> GDP + Phosphoenolpyruvate + CO2 (R00431, EC 4.1.1.32). Catalysed by phosphoenolpyruvate carboxykinase (GTP): I6J20_10990.
  Oxaloacetate <=> Phosphoenolpyruvate. ITP + Oxaloacetate <=> IDP + Phosphoenolpyruvate + CO2 (R00726, EC 4.1.1.32). Catalysed by phosphoenolpyruvate carboxykinase (GTP): I6J20_10990.
  L-Tyrosine <=> 3-(4-Hydroxyphenyl)pyruvate. L-Tyrosine + 2-Oxoglutarate <=> 3-(4-Hydroxyphenyl)pyruvate + L-Glutamate (R00734, EC 2.6.1.9). Catalysed by histidinol-phosphate aminotransferase: I6J20_01335, I6J20_01955, hisC.
  all-trans-Neurosporene <=> beta-Zeacarotene (R04801, EC 5.5.1.19). Catalysed by lycopene beta-cyclase: I6J20_03475.
  Isopentenyl diphosphate + Geranyl diphosphate <=> 2-cis,6-trans-Farnesyl diphosphate. Geranyl diphosphate + Isopentenyl diphosphate <=> 2-cis,6-trans-Farnesyl diphosphate + Diphosphate (R08528, EC 2.5.1.68). Catalysed by short-chain Z-isoprenyl diphosphate synthase: I6J20_05610.
  Dimethylallyl diphosphate <=> tRNA containing 6-isopentenyladenosine. Dimethylallyl diphosphate + tRNA adenine <=> Diphosphate + tRNA containing 6-isopentenyladenosine (R01122, EC 2.5.1.75). Catalysed by tRNA dimethylallyltransferase: miaA (I6J20_02650).
  Dimethylallyl diphosphate <=> 1-Hydroxy-2-methyl-2-butenyl 4-diphosphate. Dimethylallyl diphosphate + 2 Oxidized ferredoxin + H2O <=> 1-Hydroxy-2-methyl-2-butenyl 4-diphosphate + 2 Reduced ferredoxin + 2 H+ (R08210, EC 1.17.7.4). Catalysed by 4-hydroxy-3-methylbut-2-en-1-yl diphosphate reductase: I6J20_05510.
  (S)-2-Acetolactate <=> (R)-Acetoin. (S)-2-Acetolactate <=> (R)-Acetoin + CO2 (R02948, EC 4.1.1.5). Catalysed by acetolactate decarboxylase: budA (I6J20_06880).
  L-Valine <=> 3-Methyl-2-oxobutanoic acid. L-Valine + Pyruvate <=> 3-Methyl-2-oxobutanoic acid + L-Alanine (R01215, EC 2.6.1.66). Catalysed by alanine-synthesizing transaminase: I6J20_11270.
  2-Oxoglutarate <=> Succinyl-CoA. 2-Oxoglutarate + CoA + NAD+ <=> Succinyl-CoA + CO2 + NADH + H+ (R08549, EC 1.2.1.105). Catalysed by dihydrolipoyl dehydrogenase: lpdA; multifunctional 2-oxoglutarate metabolism enzyme: I6J20_05250.
  L-Glutamate <=> L-Glutamyl 5-phosphate. ATP + L-Glutamate <=> ADP + L-Glutamyl 5-phosphate (R00239, EC 2.7.2.11). Catalysed by glutamate 5-kinase: I6J20_00875.
  L-Glutamate <=> N-Acetyl-L-glutamate. Acetyl-CoA + L-Glutamate <=> CoA + N-Acetyl-L-glutamate (R00259, EC 2.3.1.1). Catalysed by glutamate N-acetyltransferase / amino-acid N-acetyltransferase: argJ (I6J20_02870).
  N-Acetyl-L-glutamate <=> N-Acetyl-L-glutamate 5-phosphate. ATP + N-Acetyl-L-glutamate <=> ADP + N-Acetyl-L-glutamate 5-phosphate (R02649, EC 2.7.2.8). Catalysed by acetylglutamate kinase: argB (I6J20_02865).
  Uroporphyrinogen I <=> Coproporphyrinogen I. Uroporphyrinogen I <=> Coproporphyrinogen I + 4 CO2 (R04972, EC 4.1.1.37). Catalysed by uroporphyrinogen decarboxylase: hemE.
  Coproporphyrinogen III <=> Coproporphyrin III. Coproporphyrinogen III + 3 Oxygen <=> Coproporphyrin III + 3 Hydrogen peroxide (R04178, EC 1.3.3.15). Catalysed by protoporphyrinogen/coproporphyrinogen III oxidase: I6J20_07785.
  Protoporphyrin <=> Magnesium protoporphyrin. ATP + Protoporphyrin + Magnesium cation + H2O <=> ADP + Orthophosphate + Magnesium protoporphyrin + 2 H+ (R03877, EC 6.6.1.1). Catalysed by magnesium chelatase subunit D: I6J20_02275.
  Heme <=> Heme O. Heme + H2O + trans,trans-Farnesyl diphosphate <=> Heme O + Diphosphate (R07411, EC 2.5.1.141). Catalysed by heme o synthase: I6J20_03365.
  Heme O <=> Heme A. Heme O + H2O + 2 Acceptor <=> Heme A + 2 Reduced acceptor (R07412, EC 1.17.99.9). Catalysed by heme a synthase: I6J20_03380.
  3-Phospho-D-glycerate <=> 3-Phospho-D-glyceroyl phosphate. ATP + 3-Phospho-D-glycerate <=> ADP + 3-Phospho-D-glyceroyl phosphate (R01512, EC 2.7.2.3). Catalysed by phosphoglycerate kinase: I6J20_03315.
  3-Phospho-D-glycerate <=> 3-Phosphonooxypyruvate. 3-Phospho-D-glycerate + NAD+ <=> 3-Phosphonooxypyruvate + NADH + H+ (R01513, EC 1.1.1.95). Catalysed by D-3-phosphoglycerate dehydrogenase / 2-oxoglutarate reductase: I6J20_04585.
  L-Serine <=> Pyruvate. L-Serine <=> Pyruvate + Ammonia (R00220, EC 4.3.1.17, 4.3.1.19). Catalysed by L-serine dehydratase: I6J20_03070; threonine dehydratase: ilvA (I6J20_01885).
  L-Serine <=> O-Phospho-L-serine. O-Phospho-L-serine + H2O <=> L-Serine + Orthophosphate (R00582, EC 3.1.3.3). Catalysed by phosphoserine phosphatase: serB (I6J20_00185).
  O-Phospho-L-serine <=> 3-Phosphonooxypyruvate. O-Phospho-L-serine + 2-Oxoglutarate <=> 3-Phosphonooxypyruvate + L-Glutamate (R04173, EC 2.6.1.52). Catalysed by phosphoserine aminotransferase: serC (I6J20_06085).
  L-Cystathionine <=> L-Homocysteine. L-Cystathionine + H2O <=> L-Homocysteine + Ammonia + Pyruvate (R01286, EC 4.4.1.13). Catalysed by cysteine-S-conjugate beta-lyase: I6J20_01065.
  2-(2'-Methylthio)ethylmalic acid <=> 3-(2'-Methylthio)ethylmalic acid (R08620, EC 4.2.1.170). Catalysed by 3-isopropylmalate/(R)-2-methylmalate dehydratase large subunit: leuC.
  2-Oxo-5-methylthiopentanoic acid <=> Homomethionine. 2-Oxo-5-methylthiopentanoic acid + L-Amino acid <=> Homomethionine + 2-Oxo acid (R08622, EC 2.6.1.-). Catalysed by branched-chain amino acid aminotransferase: I6J20_01575.
  L-Homocysteine <=> L-Methionine. 5-Methyltetrahydropteroyltri-L-glutamate + L-Homocysteine <=> Tetrahydropteroyltri-L-glutamate + L-Methionine (R04405, EC 2.1.1.14). Catalysed by 5-methyltetrahydropteroyltriglutamate--homocysteine methyltransferase: I6J20_01870, metE (I6J20_06905).
  D-Glycerate <=> 2-Phospho-D-glycerate. D-Glycerate + ATP <=> 2-Phospho-D-glycerate + ADP (R08572, EC 2.7.1.165). Catalysed by glycerate 2-kinase: I6J20_02035.
  2-Phospho-D-glycerate <=> Phosphoenolpyruvate. 2-Phospho-D-glycerate <=> Phosphoenolpyruvate + H2O (R00658, EC 4.2.1.11). Catalysed by enolase 1/2/3: eno (I6J20_05660).
  2-Phospho-D-glycerate <=> 3-Phospho-D-glycerate (R01518, EC 5.4.2.11). Catalysed by 2,3-bisphosphoglycerate-dependent phosphoglycerate mutase: I6J20_07890.
  Ammonia <=> L-Glutamine. L-Glutamine + H2O <=> L-Glutamate + Ammonia (R00256, EC 3.5.1.2, 6.3.5.5). Catalysed by glutaminase: I6J20_01245; carbamoyl-phosphate synthase large subunit: carB; carbamoyl-phosphate synthase small subunit: carA.
  L-Proline <=> (S)-1-Pyrroline-5-carboxylate. L-Proline + NAD+ <=> (S)-1-Pyrroline-5-carboxylate + NADH + H+ (R01248, EC 1.5.1.2). Catalysed by pyrroline-5-carboxylate reductase: proC (I6J20_07860).
  L-Proline <=> (S)-1-Pyrroline-5-carboxylate. L-Proline + NADP+ <=> (S)-1-Pyrroline-5-carboxylate + NADPH + H+ (R01251, EC 1.5.1.2). Catalysed by pyrroline-5-carboxylate reductase: proC.
  ATP + Glycerol <=> ADP + sn-Glycerol 3-phosphate (R00847, EC 2.7.1.30). Catalysed by glycerol kinase: glpK (I6J20_00995).
  Links sn-Glycerol 3-phosphate and Glycerol. sn-Glycerol 3-phosphate + H2O <=> Glycerol + Orthophosphate (R00841, EC 3.1.3.21). Catalysed by glycerol-1-phosphatase: I6J20_04075.
  Links Triacylglycerol and 1,2-Diacyl-sn-glycerol. Triacylglycerol + H2O <=> 1,2-Diacyl-sn-glycerol + Fatty acid (R02250, EC 3.1.1.3). Catalysed by triacylglycerol lipase: I6J20_03790.
  Phosphatidate <=> CDP-diacylglycerol. CTP + Phosphatidate <=> Diphosphate + CDP-diacylglycerol (R01799, EC 2.7.7.41). Catalysed by phosphatidate cytidylyltransferase: I6J20_02200.
  Phosphatidate <=> 1-Acyl-sn-glycerol 3-phosphate. Phosphatidate + CoA <=> 1-Acyl-sn-glycerol 3-phosphate + Acyl-CoA (R02241, EC 2.3.1.51). Catalysed by 1-acyl-sn-glycerol-3-phosphate acyltransferase: I6J20_01665.
  1,2-Diacyl-sn-glycerol <=> Phosphatidate. ATP + 1,2-Diacyl-sn-glycerol <=> ADP + Phosphatidate (R02240, EC 2.7.1.107). Catalysed by diacylglycerol kinase (ATP): I6J20_04195.
  Links Triacylglycerol and 1,2-Diacyl-sn-glycerol. Triacylglycerol + CoA <=> 1,2-Diacyl-sn-glycerol + Acyl-CoA (R02251, EC 2.3.1.20). Catalysed by diacylglycerol O-acyltransferase / trehalose O-mycolyltransferase / mycolyltransferase Ag85: I6J20_10900.
  ADP <=> ATP. ATP + NDP <=> ADP + Nucleoside triphosphate (R00331, EC 2.7.4.6). Catalysed by nucleoside-diphosphate kinase: ndk (I6J20_00835).
  L-Glutamate 5-semialdehyde <=> L-Glutamyl 5-phosphate. L-Glutamate 5-semialdehyde + Orthophosphate + NADP+ <=> L-Glutamyl 5-phosphate + NADPH + H+ (R03313, EC 1.2.1.41). Catalysed by glutamate-5-semialdehyde dehydrogenase: I6J20_00880.
  N-Acetyl-L-glutamate 5-semialdehyde <=> N-Acetyl-L-glutamate 5-phosphate. N-Acetyl-L-glutamate 5-semialdehyde + Orthophosphate + NADP+ <=> N-Acetyl-L-glutamate 5-phosphate + NADPH + H+ (R03443, EC 1.2.1.38). Catalysed by N-acetyl-gamma-glutamyl-phosphate reductase: I6J20_02875.
  sn-Glycerol 3-phosphate <=> Glycerone phosphate. sn-Glycerol 3-phosphate + NAD+ <=> Glycerone phosphate + NADH + H+ (R00842, EC 1.1.1.94). Catalysed by glycerol-3-phosphate dehydrogenase (NAD(P)+): I6J20_04390.
  sn-Glycerol 3-phosphate <=> Glycerone phosphate. sn-Glycerol 3-phosphate + NADP+ <=> Glycerone phosphate + NADPH + H+ (R00844, EC 1.1.1.94). Catalysed by glycerol-3-phosphate dehydrogenase (NAD(P)+): I6J20_04390.
  sn-Glycerol 3-phosphate <=> Glycerone phosphate. sn-Glycerol 3-phosphate + FAD <=> Glycerone phosphate + FADH2 (R00848, EC 1.1.5.3). Catalysed by glycerol-3-phosphate dehydrogenase: I6J20_01005.
  D-Ribulose 5-phosphate <=> D-Xylulose 5-phosphate (R01529, EC 5.1.3.1). Catalysed by ribulose-phosphate 3-epimerase: rpe (I6J20_03260).
  2-Polyprenyl-6-methoxy-1,4-benzoquinone <=> 2-Polyprenyl-3-methyl-6-methoxy-1,4-benzoquinone. 2-Polyprenyl-6-methoxy-1,4-benzoquinone + S-Adenosyl-L-methionine <=> 2-Polyprenyl-3-methyl-6-methoxy-1,4-benzoquinone + S-Adenosyl-L-homocysteine (R08774). Catalysed by demethylmenaquinone methyltransferase / 2-methoxy-6-polyprenyl-1,4-benzoquinol methylase: I6J20_07655.
  D-Fructose 6-phosphate <=> D-Fructose 1,6-bisphosphate. ATP + D-Fructose 6-phosphate <=> ADP + D-Fructose 1,6-bisphosphate (R00756, EC 2.7.1.11). Catalysed by ATP-dependent phosphofructokinase / diphosphate-dependent phosphofructokinase: I6J20_04715.
  D-Fructose 1,6-bisphosphate <=> Glycerone phosphate + D-Glyceraldehyde 3-phosphate (R01068, EC 4.1.2.13). Catalysed by fructose-bisphosphate aldolase, class II: fbaA (I6J20_11495).
  D-Glyceraldehyde 3-phosphate <=> Glycerone phosphate (R01015, EC 5.3.1.1). Catalysed by triosephosphate isomerase (TIM): I6J20_03320.
  D-Glyceraldehyde 3-phosphate <=> 3-Phospho-D-glyceroyl phosphate. D-Glyceraldehyde 3-phosphate + Orthophosphate + NAD+ <=> 3-Phospho-D-glyceroyl phosphate + NADH + H+ (R01061, EC 1.2.1.12). Catalysed by glyceraldehyde 3-phosphate dehydrogenase (phosphorylating): gap (I6J20_03310).
  D-Glyceraldehyde 3-phosphate + D-Fructose 6-phosphate <=> D-Erythrose 4-phosphate + D-Xylulose 5-phosphate. D-Fructose 6-phosphate + D-Glyceraldehyde 3-phosphate <=> D-Erythrose 4-phosphate + D-Xylulose 5-phosphate (R01067, EC 2.2.1.1). Catalysed by transketolase: I6J20_03360.
  D-Glyceraldehyde 3-phosphate + Sedoheptulose 7-phosphate <=> D-Xylulose 5-phosphate + D-Ribose 5-phosphate. Sedoheptulose 7-phosphate + D-Glyceraldehyde 3-phosphate <=> D-Ribose 5-phosphate + D-Xylulose 5-phosphate (R01641, EC 2.2.1.1). Catalysed by transketolase: I6J20_03360.
  D-Ribose 5-phosphate <=> 5-Phospho-alpha-D-ribose 1-diphosphate. ATP + D-Ribose 5-phosphate <=> AMP + 5-Phospho-alpha-D-ribose 1-diphosphate (R01049, EC 2.7.6.1). Catalysed by ribose-phosphate pyrophosphokinase: I6J20_05705.
  D-Ribose 5-phosphate <=> D-Ribulose 5-phosphate (R01056, EC 5.3.1.6). Catalysed by ribose 5-phosphate isomerase B: I6J20_00740.
  D-Glyceraldehyde 3-phosphate + Sedoheptulose 7-phosphate <=> D-Erythrose 4-phosphate + D-Fructose 6-phosphate. Sedoheptulose 7-phosphate + D-Glyceraldehyde 3-phosphate <=> D-Erythrose 4-phosphate + D-Fructose 6-phosphate (R08575, EC 2.2.1.2). Catalysed by transaldolase: tal (I6J20_03355).
  D-Fructose 6-phosphate <=> D-Fructose 1,6-bisphosphate. D-Fructose 1,6-bisphosphate + H2O <=> D-Fructose 6-phosphate + Orthophosphate (R00762, EC 3.1.3.11). Catalysed by fructose-1,6-bisphosphatase II: glpX (I6J20_05530).
  D-Fructose 6-phosphate <=> D-Fructose 1,6-bisphosphate. Diphosphate + D-Fructose 6-phosphate <=> Orthophosphate + D-Fructose 1,6-bisphosphate (R00764, EC 2.7.1.90). Catalysed by ATP-dependent phosphofructokinase / diphosphate-dependent phosphofructokinase: I6J20_04715.
  2-Oxoadipate <=> Glutaryl-CoA. 2-Oxoadipate + CoA + NAD+ <=> Glutaryl-CoA + CO2 + NADH + H+ (R01933, EC 1.2.1.-). Catalysed by dihydrolipoyl dehydrogenase: lpdA.
  Indole <=> L-Tryptophan. L-Serine + Indole <=> L-Tryptophan + H2O (R00674, EC 4.2.1.20). Catalysed by tryptophan synthase alpha chain: trpA; tryptophan synthase beta chain: trpB.
  Propanoyl-CoA <=> (S)-Methylmalonyl-CoA. ATP + Propanoyl-CoA + HCO3- <=> ADP + Orthophosphate + (S)-Methylmalonyl-CoA (R01859, EC 6.4.1.3). Catalysed by acetyl-CoA/propionyl-CoA/long-chain acyl-CoA carboxylase, biotin carboxylase, biotin carboxyl carrier protein: I6J20_06805; propionyl-CoA/long-chain acyl-CoA carboxylase carboxyl transferase subunit: I6J20_06770; acyl-CoA carboxylase epsilon subunit: I6J20_06775.
  Prephenate <=> 3-(4-Hydroxyphenyl)pyruvate. Prephenate + NAD+ <=> 3-(4-Hydroxyphenyl)pyruvate + CO2 + NADH + H+ (R01728, EC 1.3.1.12). Catalysed by prephenate dehydrogenase: I6J20_08595.
  Isocitrate <=> Oxalosuccinate. Isocitrate + NADP+ <=> Oxalosuccinate + NADPH + H+ (R01899, EC 1.1.1.42). Catalysed by isocitrate dehydrogenase: I6J20_06890.
  Oxalosuccinate <=> 2-Oxoglutarate. Oxalosuccinate <=> 2-Oxoglutarate + CO2 (R00268, EC 1.1.1.42). Catalysed by isocitrate dehydrogenase: I6J20_06890.
  (S)-Malate <=> Oxaloacetate. (S)-Malate + Quinone <=> Oxaloacetate + Hydroquinone (R00361, EC 1.1.5.4). Catalysed by malate dehydrogenase (quinone): mqo (I6J20_02270).
  (S)-Malate <=> Fumarate. (S)-Malate <=> Fumarate + H2O (R01082, EC 4.2.1.2). Catalysed by fumarate hydratase, class II: I6J20_05535.
  D-Glucose 1-phosphate <=> alpha-D-Glucose 6-phosphate (R00959, EC 5.4.2.2). Catalysed by phosphoglucomutase: I6J20_00105.
  alpha-D-Glucose 6-phosphate <=> beta-D-Glucose 6-phosphate (R02739, EC 5.1.3.15, 5.3.1.9). Catalysed by glucose-6-phosphate 1-epimerase: I6J20_08990; glucose-6-phosphate isomerase: pgi (I6J20_05980).
  beta-D-Glucose 6-phosphate <=> D-Glucono-1,5-lactone 6-phosphate. beta-D-Glucose 6-phosphate + NADP+ <=> D-Glucono-1,5-lactone 6-phosphate + NADPH + H+ (R02736, EC 1.1.1.363, 1.1.1.49). Catalysed by glucose-6-phosphate 1-dehydrogenase: I6J20_03350.
  D-Glucono-1,5-lactone 6-phosphate <=> 6-Phospho-D-gluconate. D-Glucono-1,5-lactone 6-phosphate + H2O <=> 6-Phospho-D-gluconate (R02035, EC 3.1.1.31). Catalysed by 6-phosphogluconolactonase: pgl (I6J20_03340).
  6-Phospho-D-gluconate <=> D-Ribulose 5-phosphate. 6-Phospho-D-gluconate + NADP+ <=> D-Ribulose 5-phosphate + CO2 + NADPH + H+ (R01528, EC 1.1.1.44). Catalysed by 6-phosphogluconate dehydrogenase: gndA (I6J20_03895).
  6-Phospho-D-gluconate <=> D-Ribulose 5-phosphate. 6-Phospho-D-gluconate + NAD+ <=> D-Ribulose 5-phosphate + CO2 + NADH + H+ (R10221, EC 1.1.1.343). Catalysed by 6-phosphogluconate dehydrogenase: gndA.
  beta-D-Glucose 6-phosphate <=> D-Glucono-1,5-lactone 6-phosphate. beta-D-Glucose 6-phosphate + NAD+ <=> D-Glucono-1,5-lactone 6-phosphate + NADH + H+ (R10907, EC 1.1.1.363). Catalysed by glucose-6-phosphate 1-dehydrogenase: I6J20_03350.
  alpha-D-Glucose 6-phosphate <=> beta-D-Fructose 6-phosphate (R02740, EC 5.3.1.9). Catalysed by glucose-6-phosphate isomerase: pgi.
  alpha-D-Glucose 6-phosphate <=> D-Fructose 6-phosphate (R13199, EC 5.3.1.9). Catalysed by glucose-6-phosphate isomerase: pgi.
  D-Glucose 1-phosphate <=> D-Glucose 6-phosphate (R08639, EC 5.4.2.2). Catalysed by phosphoglucomutase: I6J20_00105.
  D-Glucose 6-phosphate <=> D-Glucose. ATP + D-Glucose <=> ADP + D-Glucose 6-phosphate (R00299, EC 2.7.1.2). Catalysed by glucokinase: I6J20_00420, I6J20_01660.
  D-Gluconic acid <=> 6-Phospho-D-gluconate. ATP + D-Gluconic acid <=> ADP + 6-Phospho-D-gluconate (R01737, EC 2.7.1.12). Catalysed by gluconokinase: I6J20_00300; gluconokinase: I6J20_07105.
  D-Glucose 6-phosphate <=> D-Fructose 6-phosphate (R00771, EC 5.3.1.9). Catalysed by glucose-6-phosphate isomerase: pgi.
  1D-myo-Inositol 3-phosphate <=> myo-Inositol. 1D-myo-Inositol 3-phosphate + H2O <=> myo-Inositol + Orthophosphate (R01187, EC 3.1.3.25). Catalysed by myo-inositol-1(or 4)-monophosphatase: I6J20_01990, I6J20_02820.
  Starch <=> D-Glucose 1-phosphate. Starch + Orthophosphate <=> Amylose + D-Glucose 1-phosphate (R02111, EC 2.4.1.1). Catalysed by 4-alpha-glucanotransferase: malQ (I6J20_01125).
  Starch <=> Maltose + Dextrin. Starch <=> Dextrin + Maltose (R02112, EC 3.2.1.1). Catalysed by maltose alpha-D-glucosyltransferase / alpha-amylase: treS (I6J20_01100).
  Maltodextrin <=> Maltose. Maltodextrin + H2O <=> Maltose (R11262, EC 3.2.1.1). Catalysed by maltose alpha-D-glucosyltransferase / alpha-amylase: treS.
  L-Homoserine <=> O-Succinyl-L-homoserine. Succinyl-CoA + L-Homoserine <=> CoA + O-Succinyl-L-homoserine (R01777, EC 2.3.1.46). Catalysed by homoserine O-acetyltransferase/O-succinyltransferase: I6J20_06915.
  Succinate <=> Fumarate. Quinone + Succinate <=> Hydroquinone + Fumarate (R02164, EC 1.3.5.1). Catalysed by succinate dehydrogenase flavoprotein subunit: I6J20_07960; succinate dehydrogenase iron-sulfur subunit: I6J20_07955; succinate dehydrogenase cytochrome b subunit: I6J20_07965.
  Succinate <=> Succinyl-CoA. Succinyl-CoA + Acetate <=> Acetyl-CoA + Succinate (R10343, EC 2.8.3.18). Catalysed by succinyl-CoA:acetate CoA-transferase: I6J20_12405.
  L-Threonine <=> 2-Oxobutanoate. L-Threonine <=> 2-Oxobutanoate + Ammonia (R00996, EC 4.3.1.19). Catalysed by threonine dehydratase: ilvA.
  Fe-coproporphyrin III <=> Coproporphyrin III. Fe-coproporphyrin III + 2 H+ <=> Coproporphyrin III + Fe2+ (R11329, EC 4.99.1.9). Catalysed by protoporphyrin/coproporphyrin ferrochelatase: I6J20_03530.
  Aminofructose 6-phosphate <=> Iminoerythrose 4-phosphate. Aminofructose 6-phosphate + D-Ribose 5-phosphate <=> Iminoerythrose 4-phosphate + Sedoheptulose 7-phosphate (R06590, EC 2.2.1.1). Catalysed by transketolase: I6J20_03360.
  AMP <=> ADP. ATP + AMP <=> 2 ADP (R00127, EC 2.7.4.3). Catalysed by adenylate kinase: I6J20_07295.
  IMP <=> 1-(5'-Phosphoribosyl)-5-formamido-4-imidazolecarboxamide. IMP + H2O <=> 1-(5'-Phosphoribosyl)-5-formamido-4-imidazolecarboxamide (R01127, EC 3.5.4.10). Catalysed by phosphoribosylaminoimidazolecarboxamide formyltransferase / IMP cyclohydrolase: purH (I6J20_05920).
  IMP <=> Xanthosine 5'-phosphate. IMP + NAD+ + H2O <=> Xanthosine 5'-phosphate + NADH + H+ (R01130, EC 1.1.1.205). Catalysed by IMP dehydrogenase: I6J20_07030, guaB (I6J20_07035).
  Xanthosine 5'-phosphate <=> Xanthine. Xanthosine 5'-phosphate + Diphosphate <=> Xanthine + 5-Phospho-alpha-D-ribose 1-diphosphate (R02142, EC 2.4.2.8). Catalysed by hypoxanthine phosphoribosyltransferase: hpt (I6J20_11790).
  Xanthosine 5'-phosphate <=> Xanthosine. Xanthosine 5'-phosphate + H2O <=> Xanthosine + Orthophosphate (R02719, EC 3.1.3.5). Catalysed by 5'-nucleotidase: I6J20_06795.
  Xanthosine <=> Xanthine. Xanthosine + H2O <=> Xanthine + D-Ribose (R02143, EC 3.2.2.1). Catalysed by purine nucleosidase: I6J20_11870.
  Xanthosine <=> Xanthine. Xanthosine + Orthophosphate <=> Xanthine + alpha-D-Ribose 1-phosphate (R02297, EC 2.4.2.1). Catalysed by purine-nucleoside phosphorylase: deoD (I6J20_09235).
  L-Asparagine <=> L-Aspartate. L-Asparagine + H2O <=> L-Aspartate + Ammonia (R00485, EC 3.5.1.1). Catalysed by L-asparaginase: I6J20_01825.
  Sulfate <=> Adenylyl sulfate. ATP + Sulfate <=> Diphosphate + Adenylyl sulfate (R00529, EC 2.7.7.4). Catalysed by sulfate adenylyltransferase subunit 1: I6J20_11340; sulfate adenylyltransferase subunit 2: I6J20_11335.
  L-Asparagine <=> L-Aspartate. ATP + L-Aspartate + L-Glutamine + H2O <=> AMP + Diphosphate + L-Asparagine + L-Glutamate (R00578, EC 6.3.5.4). Catalysed by asparagine synthase (glutamine-hydrolysing): asnB (I6J20_01610).
  (S)-Lactate <=> Pyruvate. (S)-Lactate + NAD+ <=> Pyruvate + NADH + H+ (R00703, EC 1.1.1.27). Catalysed by L-lactate dehydrogenase: I6J20_07905, I6J20_11890.
  5-Phosphoribosylamine <=> 5-Phospho-alpha-D-ribose 1-diphosphate. 5-Phosphoribosylamine + Diphosphate + L-Glutamate <=> L-Glutamine + 5-Phospho-alpha-D-ribose 1-diphosphate + H2O (R01072, EC 2.4.2.14). Catalysed by amidophosphoribosyltransferase: I6J20_12335.
  L-Leucine <=> 4-Methyl-2-oxopentanoate. L-Leucine + 2-Oxoglutarate <=> 4-Methyl-2-oxopentanoate + L-Glutamate (R01090, EC 2.6.1.42). Catalysed by branched-chain amino acid aminotransferase: I6J20_01575.
  alpha-D-Glucose <=> beta-D-Glucose (R01602, EC 5.1.3.3). Catalysed by aldose 1-epimerase: I6J20_04125.
  beta-D-Glucose <=> beta-D-Glucose 6-phosphate. ATP + beta-D-Glucose <=> ADP + beta-D-Glucose 6-phosphate (R01600, EC 2.7.1.2). Catalysed by glucokinase: I6J20_00420, I6J20_01660.
  beta-D-Glucose <=> beta-D-Glucose 6-phosphate. Polyphosphate + beta-D-Glucose <=> Polyphosphate + beta-D-Glucose 6-phosphate (R02187, EC 2.7.1.63). Catalysed by polyphosphate glucokinase: I6J20_02815.
  Apo-[acyl-carrier protein] <=> Acyl-carrier protein. CoA + Apo-[acyl-carrier protein] <=> Adenosine 3',5'-bisphosphate + Acyl-carrier protein (R01625, EC 2.7.8.7). Catalysed by holo-[acyl-carrier protein] synthase: I6J20_04785.
  alpha-D-Glucose <=> alpha-D-Glucose 6-phosphate. ATP + alpha-D-Glucose <=> ADP + alpha-D-Glucose 6-phosphate (R01786, EC 2.7.1.2). Catalysed by glucokinase: I6J20_00420, I6J20_01660.
  alpha-D-Glucose <=> alpha-D-Glucose 6-phosphate. Polyphosphate + alpha-D-Glucose <=> Polyphosphate + alpha-D-Glucose 6-phosphate (R02189, EC 2.7.1.63). Catalysed by polyphosphate glucokinase: I6J20_02815.
  N-Acetylornithine <=> N-Acetyl-L-glutamate 5-semialdehyde. N-Acetylornithine + 2-Oxoglutarate <=> N-Acetyl-L-glutamate 5-semialdehyde + L-Glutamate (R02283, EC 2.6.1.11). Catalysed by acetylornithine/N-succinyldiaminopimelate aminotransferase: I6J20_02860.
  Bilirubin beta-diglucuronide <=> D-Urobilinogen. Bilirubin beta-diglucuronide + 2 H2O + 3 Reduced acceptor <=> D-Urobilinogen + 2 D-Glucuronate + 3 Acceptor (R04979, EC 3.2.1.31). Catalysed by beta-glucuronidase: uidA (I6J20_00320).
  Prunasin <=> Mandelonitrile. Prunasin + H2O <=> Mandelonitrile + D-Glucose (R02558, EC 3.2.1.21). Catalysed by beta-glucosidase: I6J20_08030, I6J20_10790.
  Prunasin <=> Amygdalin. Prunasin + D-Glucose <=> Amygdalin + H2O (R02985, EC 3.2.1.21). Catalysed by beta-glucosidase: I6J20_08030, I6J20_10790.
  5-Phosphoribosylamine <=> 5'-Phosphoribosylglycinamide. ATP + 5-Phosphoribosylamine + Glycine <=> ADP + Orthophosphate + 5'-Phosphoribosylglycinamide (R04144, EC 6.3.4.13). Catalysed by phosphoribosylamine---glycine ligase: purD (I6J20_12225).
  5'-Phosphoribosylglycinamide <=> 5'-Phosphoribosyl-N-formylglycinamide. 10-Formyltetrahydrofolate + 5'-Phosphoribosylglycinamide <=> Tetrahydrofolate + 5'-Phosphoribosyl-N-formylglycinamide (R04325, EC 2.1.2.2). Catalysed by phosphoribosylglycinamide formyltransferase 1: I6J20_05925.
  5'-Phosphoribosyl-N-formylglycinamide <=> 2-(Formamido)-N1-(5'-phosphoribosyl)acetamidine. ATP + 5'-Phosphoribosyl-N-formylglycinamide + L-Glutamine + H2O <=> ADP + Orthophosphate + 2-(Formamido)-N1-(5'-phosphoribosyl)acetamidine + L-Glutamate (R04463, EC 6.3.5.3). Catalysed by phosphoribosylformylglycinamidine synthase: I6J20_04780.
  2-(Formamido)-N1-(5'-phosphoribosyl)acetamidine <=> Aminoimidazole ribotide. ATP + 2-(Formamido)-N1-(5'-phosphoribosyl)acetamidine <=> ADP + Orthophosphate + Aminoimidazole ribotide (R04208, EC 6.3.3.1). Catalysed by phosphoribosylformylglycinamidine cyclo-ligase: I6J20_12340.
  Aminoimidazole ribotide <=> 5-Carboxyamino-1-(5-phospho-D-ribosyl)imidazole. ATP + Aminoimidazole ribotide + HCO3- <=> ADP + Orthophosphate + 5-Carboxyamino-1-(5-phospho-D-ribosyl)imidazole (R07404, EC 6.3.4.18). Catalysed by 5-(carboxyamino)imidazole ribonucleotide synthase: I6J20_06755.
  5-Carboxyamino-1-(5-phospho-D-ribosyl)imidazole <=> 1-(5-Phospho-D-ribosyl)-5-amino-4-imidazolecarboxylate (R07405, EC 5.4.99.18). Catalysed by 5-(carboxyamino)imidazole ribonucleotide mutase: purE (I6J20_06750).
  1-(5-Phospho-D-ribosyl)-5-amino-4-imidazolecarboxylate <=> 1-(5'-Phosphoribosyl)-5-amino-4-(N-succinocarboxamide)-imidazole. ATP + 1-(5-Phospho-D-ribosyl)-5-amino-4-imidazolecarboxylate + L-Aspartate <=> ADP + Orthophosphate + 1-(5'-Phosphoribosyl)-5-amino-4-(N-succinocarboxamide)-imidazole (R04591, EC 6.3.2.6). Catalysed by phosphoribosylaminoimidazole-succinocarboxamide synthase: I6J20_12245.
  1-(5'-Phosphoribosyl)-5-amino-4-(N-succinocarboxamide)-imidazole <=> 1-(5'-Phosphoribosyl)-5-amino-4-imidazolecarboxamide. 1-(5'-Phosphoribosyl)-5-amino-4-(N-succinocarboxamide)-imidazole <=> Fumarate + 1-(5'-Phosphoribosyl)-5-amino-4-imidazolecarboxamide (R04559, EC 4.3.2.2). Catalysed by adenylosuccinate lyase: I6J20_12230.
  1-(5'-Phosphoribosyl)-5-amino-4-imidazolecarboxamide <=> 1-(5'-Phosphoribosyl)-5-formamido-4-imidazolecarboxamide. 10-Formyltetrahydrofolate + 1-(5'-Phosphoribosyl)-5-amino-4-imidazolecarboxamide <=> Tetrahydrofolate + 1-(5'-Phosphoribosyl)-5-formamido-4-imidazolecarboxamide (R04560, EC 2.1.2.3). Catalysed by phosphoribosylaminoimidazolecarboxamide formyltransferase / IMP cyclohydrolase: purH.
  5'-Phosphoribosylglycinamide <=> 5'-Phosphoribosyl-N-formylglycinamide. Formate + ATP + 5'-Phosphoribosylglycinamide <=> ADP + Orthophosphate + 5'-Phosphoribosyl-N-formylglycinamide (R06974, EC 6.3.1.21). Catalysed by phosphoribosylglycinamide formyltransferase 2: I6J20_11525.
  2-Octaprenyl-6-methoxy-1,4-benzoquinone <=> 2-Octaprenyl-3-methyl-6-methoxy-1,4-benzoquinone. 2-Octaprenyl-6-methoxy-1,4-benzoquinone + S-Adenosyl-L-methionine <=> 2-Octaprenyl-3-methyl-6-methoxy-1,4-benzoquinone + S-Adenosyl-L-homocysteine (R04990). Catalysed by demethylmenaquinone methyltransferase / 2-methoxy-6-polyprenyl-1,4-benzoquinol methylase: I6J20_07655.
  Very-long-chain acyl-CoA <=> Very-long-chain alpha-carboxyacyl-CoA. ATP + Very-long-chain acyl-CoA + HCO3- <=> ADP + Orthophosphate + Very-long-chain alpha-carboxyacyl-CoA (R13256, EC 6.4.1.-). Catalysed by acetyl-CoA/propionyl-CoA/long-chain acyl-CoA carboxylase, biotin carboxylase, biotin carboxyl carrier protein: I6J20_06805; long-chain acyl-CoA carboxylase carboxyl transferase subunit: I6J20_10940; propionyl-CoA/long-chain acyl-CoA carboxylase carboxyl transferase subunit: I6J20_06770; acyl-CoA carboxylase epsilon subunit: I6J20_06775.
  Meromycolic acid <=> Meromycoloyl-[acp Pks13]. ATP + Meromycolic acid + Acyl-carrier protein <=> AMP + Diphosphate + Meromycoloyl-[acp Pks13] (R13274, EC 6.2.1.-). Catalysed by fatty acyl-AMP ligase FadD32: I6J20_10930.
  Trehalose mycolic-beta-ketoester <=> Trehalose monomycolate. Trehalose monomycolate + NADP+ <=> Trehalose mycolic-beta-ketoester + NADPH + H+ (R13276). Catalysed by mycolic acid reductase: I6J20_00395.
  Trehalose monomycolate <=> Trehalose dimycolate + alpha,alpha-Trehalose. 2 Trehalose monomycolate <=> alpha,alpha-Trehalose + Trehalose dimycolate (R13277, EC 2.3.1.122). Catalysed by diacylglycerol O-acyltransferase / trehalose O-mycolyltransferase / mycolyltransferase Ag85: I6J20_10900.
  Links Sinigrin and Sinigrin-6-phosphate. Sinigrin + Protein N(pi)-phospho-L-histidine <=> Sinigrin-6-phosphate + Protein histidine (R13791, EC 2.7.1.-). Catalysed by beta-glucoside PTS system EIICBA component: I6J20_11905.
  UDP-glucose <=> D-Glucose 1-phosphate. UTP + D-Glucose 1-phosphate <=> Diphosphate + UDP-glucose (R00289, EC 2.7.7.9). Catalysed by UTP--glucose-1-phosphate uridylyltransferase: I6J20_05835.
  D-Fructose <=> D-Fructose 6-phosphate. ATP + D-Fructose <=> ADP + D-Fructose 6-phosphate (R00760, EC 2.7.1.4). Catalysed by fructokinase: I6J20_09345.
  Sucrose <=> D-Fructose. Sucrose + H2O <=> D-Fructose + D-Glucose (R00801, EC 3.2.1.26). Catalysed by beta-fructofuranosidase: I6J20_05340, I6J20_09340, I6J20_11015.
  UDP-glucose <=> alpha,alpha'-Trehalose 6-phosphate. UDP-glucose + alpha-D-Glucose 6-phosphate <=> UDP + alpha,alpha'-Trehalose 6-phosphate (R02737, EC 2.4.1.15). Catalysed by trehalose 6-phosphate synthase: I6J20_12165.
  alpha,alpha'-Trehalose 6-phosphate <=> alpha,alpha-Trehalose. alpha,alpha'-Trehalose 6-phosphate + H2O <=> alpha,alpha-Trehalose + Orthophosphate (R02778, EC 3.1.3.12). Catalysed by trehalose 6-phosphate phosphatase: otsB (I6J20_12155).
  Links UDP-glucose and UDP-6-sulfoquinovose. UDP-glucose + Sulfite <=> UDP-6-sulfoquinovose + H2O (R05775, EC 3.13.1.1). Catalysed by UDP-sulfoquinovose synthase: I6J20_03970.
  Enzyme N6-(dihydrolipoyl)lysine + NAD+ <=> Enzyme N6-(lipoyl)lysine + NADH + H+ (R07618, EC 1.8.1.4). Catalysed by dihydrolipoyl dehydrogenase: lpdA.

Other genes on the map
  I6J20_10935: alpha/beta fold hydrolase [K12437]

Modules complete in this genome
  Valine/isoleucine biosynthesis, pyruvate => valine / 2-oxobutanoate => isoleucine (M00019)
  Cysteine biosynthesis, serine => cysteine (M00021)
  Shikimate pathway, phosphoenolpyruvate + erythrose-4P => chorismate (M00022)
  Tryptophan biosynthesis, chorismate => tryptophan (M00023)
  C10-C20 isoprenoid biosynthesis, bacteria (M00364)
  C10-C20 isoprenoid biosynthesis, archaea (M00365)
  Threonine biosynthesis, aspartate => homoserine => threonine (M00018)
  C5 isoprenoid biosynthesis, non-mevalonate pathway (M00096)
  Leucine biosynthesis, 2-oxoisovalerate => 2-oxoisocaproate (M00432)
  dTDP-L-Rha biosynthesis, Glc-1P => dTDP-L-Rha (M00793)

Related pathways
  Glycolysis / Gluconeogenesis; Citrate cycle (TCA cycle); Pentose phosphate pathway; Ascorbate and aldarate metabolism; Ubiquinone and other terpenoid-quinone biosynthesis; Arginine biosynthesis; Purine metabolism; Alanine, aspartate and glutamate metabolism; Glycine, serine and threonine metabolism; Monobactam biosynthesis; Cysteine and methionine metabolism; Valine, leucine and isoleucine degradation; Valine, leucine and isoleucine biosynthesis; Lysine biosynthesis; Carbapenem biosynthesis; Histidine metabolism; Tryptophan metabolism; Phenylalanine, tyrosine and tryptophan biosynthesis; Novobiocin biosynthesis; Cyanoamino acid metabolism; Starch and sucrose metabolism; Streptomycin biosynthesis; Polyketide sugar unit biosynthesis; Acarbose and validamycin biosynthesis; Glycerophospholipid metabolism; Glyoxylate and dicarboxylate metabolism; Butanoate metabolism; Riboflavin metabolism; Pantothenate and CoA biosynthesis; Porphyrin metabolism; Terpenoid backbone biosynthesis; Carotenoid biosynthesis; Biosynthesis of various plant secondary metabolites; Biosynthesis of type II polyketide products
